One subsystem of KBase model GCF_000019525.1, a genome-scale metabolic model of Shewanella woodyi ATCC 51908: 5 reactions and 3 genes.
The model file names no subsystems; reactions are grouped by the subsystem or pathway that their identifiers have in BiGG, VMH, KEGG or MetaCyc, so a group may be only a fragment of its pathway.

- ATP + Toxopyrimidine ⇌ ADP + H+ + 4-Amino-5-phosphomethyl-2-methylpyrimidine in the cytosol. ATP:4-amino-5-hydroxymethyl-2-methylpyrimidine 5-phosphotransferase (EC 2.7.1.49), encoded by SWOO_RS13350.
- ATP + H+ + 4-Amino-5-phosphomethyl-2-methylpyrimidine ⇌ ADP + 4-Amino-2-methyl-5-diphosphomethylpyrimidine in the cytosol. ATP:4-amino-2-methyl-5-phosphomethylpyrimidine phosphotransferase (EC 2.7.4.7), encoded by SWOO_RS13350.
- 4-Methyl-5--2-phosphoethyl-thiazole + 4-Amino-2-methyl-5-diphosphomethylpyrimidine ⇌ PPi + Thiamine phosphate in the cytosol. 2-methyl-4-amino-5-hydroxymethylpyrimidine-diphosphate:4-methyl-5-(2-phosphoethyl)-thiazole 2-methyl-4-aminopyridine-5-methenyltransferase (EC 2.5.1.3), encoded by SWOO_RS13350.
- ATP + H+ + Thiamine phosphate ⇌ ADP + TPP in the cytosol. ATP:thiamin-phosphate phosphotransferase (EC 2.7.4.16), encoded by SWOO_RS07070.
- Pyruvate + H+ + Glyceraldehyde3-phosphate → CO2 + 1-deoxy-D-xylulose5-phosphate in the cytosol. 1-Deoxy-D-xylulose-5-phosphate pyruvate-lyase (carboxylating) (EC 2.2.1.7), encoded by SWOO_RS17935.

Subsystem: Thiamine metabolism